Aflatoxin biosynthesis in Helicobacter pylori HUP-B14
Subsystem of Path2Models BMID000000142666, a genome-scale metabolic model of Helicobacter pylori HUP-B14. It holds 1 reaction and 4 genes.
The model assigns no subsystems; reactions are grouped by the KEGG pathway of their KEGG reaction, so a group may be only a fragment of its pathway. Arrows are two-way because the pipeline did not curate directions.

1. Acetyl-CoA:carbon-dioxide ligase (ADP-forming), EC 6.4.1.2
   H(+) + malonyl-CoA(5-) + ADP + phosphate <=> acetyl-CoA(4-) + ATP + bicarbonate  (intracellular)
   Genes: HPB14_03905 or HPB14_04625 or HPB14_05055 or HPB14_05060